Nicotinate and nicotinamide metabolism - Bradyrhizobium sp. I71
KEGG pathway brai00760
Organism: Bradyrhizobium sp. I71 (Prokaryotes > Bacteria > Alphaproteobacteria > Bradyrhizobium)
Genes are placed on KEGG's reference pathway by orthology. The organism may not use every step.
Only part of this genome's gene assignments is listed here.
Class: Metabolism > Metabolism of cofactors and vitamins

## Reactions
  Iminoaspartate => Quinolinate. Quinolinate + 2 H2O + Orthophosphate <=> Iminoaspartate + Glycerone phosphate (R04292, EC 2.5.1.72). Catalysed by quinolinate synthase: nadA (FJV43_25915).
  Quinolinate => Nicotinate D-ribonucleotide. Nicotinate D-ribonucleotide + Diphosphate + CO2 <=> Quinolinate + 5-Phospho-alpha-D-ribose 1-diphosphate (R03348, EC 2.4.2.19). Catalysed by nicotinate-nucleotide pyrophosphorylase (carboxylating): nadC (FJV43_25905).
  Nicotinate D-ribonucleotide <=> Nicotinate. Nicotinate D-ribonucleotide + Diphosphate + ADP + Orthophosphate <=> Nicotinate + 5-Phospho-alpha-D-ribose 1-diphosphate + ATP + H2O + H+ (R01724, EC 6.3.4.21). Catalysed by nicotinate phosphoribosyltransferase: pncB (FJV43_24460).
  Nicotinate D-ribonucleotide => Nicotinate D-ribonucleoside. Nicotinate D-ribonucleotide + H2O <=> Nicotinate D-ribonucleoside + Orthophosphate (R03346, EC 3.1.3.5). Catalysed by 5'/3'-nucleotidase: surE (FJV43_36615).
  Deamino-NAD+ => Nicotinate D-ribonucleotide. Deamino-NAD+ + H2O <=> AMP + Nicotinate D-ribonucleotide (R03004, EC 3.6.1.22, 3.6.1.9). Catalysed by NAD+ diphosphatase: nudC (FJV43_14245); nucleoside triphosphate diphosphatase: mazG (FJV43_35440).
  Nicotinamide => Nicotinate. Nicotinamide + H2O <=> Nicotinate + Ammonia (R01268, EC 3.5.1.19). Catalysed by nicotinamidase/pyrazinamidase: pncA (FJV43_35935).
  NAD+ => Nicotinamide D-ribonucleotide. NAD+ + H2O <=> AMP + Nicotinamide D-ribonucleotide (R00103, EC 3.6.1.22, 3.6.1.9). Catalysed by NAD+ diphosphatase: nudC; nucleoside triphosphate diphosphatase: mazG.
  Nicotinamide D-ribonucleotide => Nicotinamide-beta-riboside. Nicotinamide D-ribonucleotide + H2O <=> Nicotinamide-beta-riboside + Orthophosphate (R02323, EC 3.1.3.5). Catalysed by 5'/3'-nucleotidase: surE.
